One subsystem of filtered-Reactions.tbl (DriesClose/Validation-PaRMMoSaHN), a genome-scale metabolic model of an organism or community that the file does not name: 4 reactions and 1 gene.

1. 4-Hydroxymuconic-semialdehyde:NAD+ oxidoreductase, EC 1.2.1.61
   H2O + NAD + 4-Hydroxymuconic semialdehyde => 2 H+ + NADH + Maleylacetate  (cytosol)
   Genes: BCPNCO_18690

2. 3-oxoadipate:NAD+ oxidoreductase, EC 1.3.1.32
   H+ + NADH + Maleylacetate => NAD + 3-Oxoadipate  (cytosol)
   Genes: BCPNCO_18690

3. 3-oxoadipate:NADP+ oxidoreductase, EC 1.3.1.32
   H+ + NADPH + Maleylacetate => NADP + 3-Oxoadipate  (cytosol)
   Genes: BCPNCO_18690

4. maleylacetate reductase, EC 1.3.1.32
   H+ + NADH + 5-Methylmaleylacetate => NAD + 2-Methyl-3-oxoadipate  (cytosol)
   Genes: BCPNCO_18690

Subsystem: 4-hydroxyacetophenone degradation